One subsystem of SRR9206349.asm1 (Gibbons-Lab/2021_microbiome_course_data), a genome-scale metabolic model of an organism or community that the file does not name: 7 reactions and 8 genes.
The model file names no subsystems; reactions are grouped by the subsystem or pathway that their identifiers have in BiGG, VMH, KEGG or MetaCyc, so a group may be only a fragment of its pathway.

1. 1,3-propanediol dehydrogenase, EC 1.1.1.202
   3-Hydroxypropanal + H+ + NADH ⇌ 1,3-Propanediol + NAD+  (cytosol)
   Genes: k141_157_206

2. Isobutyryl-CoA mutase, EC 5.4.99.13
   Butanoyl-CoA ⇌ Isobutyryl-CoA  (cytosol)
   Genes: k141_166_36

3. Inositol 2-dehydrogenase, EC 1.1.1.18
   Myo-Inositol + NAD+ → 2-Inosose + H+ + NADH  (cytosol)
   Genes: k141_180_42

4. 3-oxoacid CoA-transferase (Succinyl-CoA: acetoacetate), EC 2.8.3.5
   Acetoacetate + Succinyl-CoA ⇌ Acetoacetyl-CoA + Succinate  (cytosol)
   Genes: k141_85_25

5. Fumarate reductase / succinate dehydrogenase (irreversible) (periplasmic, membrane potential dissipating)
   2 H+ [periplasm] + Menaquinone 8 [cytosol] + Succinate [cytosol] → Fumarate [cytosol] + 2 H+ [cytosol] + Menaquinol 8 [cytosol]
   Genes: k141_180_126 and k141_180_127 and k141_180_128

6. Pyruvate,phosphate dikinase., EC 2.7.9.1
   ATP + Phosphate + Pyruvate → AMP + H+ + Phosphoenolpyruvate + Diphosphate  (cytosol)
   Genes: k141_90_16

7. Vinylacetyl-CoA Delta-isomerase, EC 5.3.3.3
   Vinylacetyl-CoA ⇌ Crotonoyl-CoA  (cytosol)

Genes: k141_157_206, k141_180_126, k141_180_127, k141_180_128, k141_166_36, k141_180_42, k141_85_25, k141_90_16

Subsystem: Central Metabolism